One subsystem of AGORA2 Enterobacter aerogenes EA1509E, a genome-scale metabolic model of Enterobacter aerogenes EA1509E, version 2.01: 48 reactions and 36 genes.

1. R07384
   CMP + 2 H+ + Plasmenylethanolamine ⇌ 1-Alkenyl-2-acylglycerol + CDP-ethanolamine(1-)  (cytosol)
   Genes: mraY [WP_004204335.1] or EAEROS_RS15165

2. Ethanolamine ammonia-lyase, EC 4.3.1.7
   Ethanolamine → Acetaldehyde + Ammonium  (cytosol)
   Genes: EAEROS_RS09615 or purB [WP_015367145.1]

3. Ethanolamine phosphorylase, EC 4.99.1.-
   Ethanolamine + phosphate → (2-Aminoethyl)phosphonate + Hydrogen peroxide  (cytosol)
   Genes: EAEROS_RS24295 or EAEROS_RS21205

4. glucosamine-1-phosphate N-acetyltransferase, EC 2.3.1.157
   Acetyl-CoA + D-Glucosamine 1-phosphate → N-Acetyl-D-glucosamine 1-phosphate + CoA + H+  (cytosol)
   Genes: 935296.3.3857_5_4.peg

5. glutamine synthetase (uaaAgld), EC 6.3.1.2
   ATP + Ammonium + Undecaprenyl-diphospho-N-acetylmuramoyl-(N-acetylglucosamine)-L-alanyl-D-glutamyl-L-lysyl-D-alanyl-D-alanine → ADP + H+ + phosphate + Undecaprenyl-diphospho-N-acetylmuramoyl-(N-acetylglucosamine)-L-alanyl-D-glutaminyl-L-lysyl-D-alanyl-D-alanine  (cytosol)
   Genes: EAEROS_RS19070

6. 3-hydroxybutyryl-CoA dehydrogenase, EC 1.1.1.157
   3-hydroxyadipyl-CoA + NAD+ → 2 H+ + NADH + 3-Oxoadipyl-CoA  (cytosol)

7. Hexadecanoyl(palmitoyl)-glycerol-3-phosphate O-acyltransferase
   Glycerol 3-phosphate + fa6coa,Iso-C16:0 CoA Isohexadecanoyl-CoA ⇌ 1-hexadecanoyl-sn-glycerol 3-phosphate + CoA  (cytosol)
   Genes: (plsY [WP_015703522.1] or EAEROS_RS17890) or (EAEROS_RS09860 and EAEROS_RS22605)

8. phosphoglucosamine mutase, EC 5.4.2.10
   D-Glucosamine 1-phosphate ⇌ D-Glucosamine 6-phosphate  (cytosol)
   Genes: 935296.3.4402_3.peg

9. Polyglycerol-phosphate alpha-glucosyltransferase
   Prenol-45n teichoic acid + 45 UDPglucose ⇌ 45 H+ + Prenol-45n teichoic acid-glucose substituted + 45 UDP  (cytosol)
   Genes: EAEROS_RS11010

10. Stearoyl-glycerol-3-phosphate O-acyltransferase
   Glycerol 3-phosphate + Stearoyl-CoA (n-C18:0CoA) → 1-octadecanoyl-sn-glycerol 3-phosphate + CoA  (cytosol)
   Genes: (EAEROS_RS17890 or plsY [WP_015703522.1]) or (EAEROS_RS22605 and EAEROS_RS09860)

11. Tetradecanoyl-CoA(myristoyl)-glycerol-3-phosphate O-acyltransferase
   Glycerol 3-phosphate + Tetradecanoyl-CoA (n-C14:0CoA) ⇌ 1-tetradecanoyl-sn-glycerol 3-phosphate + CoA  (cytosol)
   Genes: (EAEROS_RS17890 or plsY [WP_015703522.1]) or (EAEROS_RS09860 and EAEROS_RS22605)

12. dTDP-4-amino-4,6-dideoxy-D-glucose acetyltransferase, EC 2.3.1.210
   Acetyl-CoA + dTDP-4-amino-4,6-dideoxy-D-galactose → CoA + dTDP-4-acetamido-4,6-dideoxy-D-galactose + H+  (cytosol)
   Genes: EAEROS_RS18575

13. DTDP-4-Dehydrorhamnose 3, 5-Epimerase, EC 5.1.3.13
   dTDP-4-dehydro-6-deoxy-alpha-D-glucose(2-) → dTDP-4-dehydro-6-deoxy-L-mannose(2-)  (cytosol)

14. Myristoyl-lipoteichoic acid synthesis n=24 linked glucose substituted
   Myristoyllipoteichoic acid (n=24), linked, unsubstituted + 24 UDPglucose ⇌ 24 H+ + Myristoyllipoteichoic acid (n=24), linked, glucose substituted + 24 UDP  (cytosol)
   Genes: EAEROS_RS11010

15. Palmitoyl-lipoteichoic acid synthesis n=24 linked glucose substituted
   Palmitoyllipoteichoic acid (n=24), linked, unsubstituted + 24 UDPglucose ⇌ 24 H+ + Palmitoyllipoteichoic acid (n=24), linked, glucose substituted + 24 UDP  (cytosol)
   Genes: EAEROS_RS11010

16. Stearoyl-lipoteichoic acsd synthesis n=24 linked glucose substituted
   Stearoyllipoteichoic acid (n=24), linked, unsubstituted + 24 UDPglucose ⇌ 24 H+ + Stearoyllipoteichoic acid (n=24), linked, glucose substituted + 24 UDP  (cytosol)
   Genes: EAEROS_RS11010

17. Anteisopentadecanoyl-lipoteichoic acid synthesis n=24 linked glucose substituted
   Anteisopentadecanoyllipoteichoic acid (n=24), linked, unsubstituted + 24 UDPglucose ⇌ Anteisopentadecanoyllipoteichoic acid (n=24), linked, glucose substituted + 24 H+ + 24 UDP  (cytosol)
   Genes: EAEROS_RS11010

18. Anteisoheptadecanoyl-lipoteichoic acid synthesis n=24 linked glucose substituted
   Anteisoheptadecanoyllipoteichoic acid (n=24), linked, unsubstituted + 24 UDPglucose ⇌ Anteisoheptadecanoyllipoteichoic acid (n=24), linked, glucose substituted + 24 H+ + 24 UDP  (cytosol)
   Genes: EAEROS_RS11010

19. Isotetradecanoyl-lipoteichoic acid synthesis n=24 linked glucose substituted
   Isotetradecanoyllipoteichoic acid (n=24), linked, unsubstituted + 24 UDPglucose ⇌ 24 H+ + Isotetradecanoyllipoteichoic acid (n=24), linked, glucose substituted + 24 UDP  (cytosol)
   Genes: EAEROS_RS11010

20. Isopentadecanoyl-lipoteichoic acid synthesis n=24 linked glucose substituted
   Isopentadecanoyllipoteichoic acid (n=24), linked, unsubstituted + 24 UDPglucose ⇌ 24 H+ + Isopentadecanoyllipoteichoic acid (n=24), linked, glucose substituted + 24 UDP  (cytosol)
   Genes: EAEROS_RS11010

21. Isohexadecanoyl-lipoteichoic acid synthesis n=24 linked glucose substituted
   Isohexadecanoyllipoteichoic acid (n=24), linked, unsubstituted + 24 UDPglucose ⇌ 24 H+ + Isohexadecanoyllipoteichoic acid (n=24), linked, glucose substituted + 24 UDP  (cytosol)
   Genes: EAEROS_RS11010

22. Isoheptadecanoyl-lipoteichoic acid synthesis n=24 linked glucose substituted
   Isoheptadecanoyllipoteichoic acid (n=24), linked, unsubstituted + 24 UDPglucose ⇌ 24 H+ + Isoheptadecanoyllipoteichoic acid (n=24), linked, glucose substituted + 24 UDP  (cytosol)
   Genes: EAEROS_RS11010

23. myristoyl-lipoteichoic acid synthesis (n=24), linked, N-acetylglucosamine substituted, EC 2.7.8.-
   Myristoyllipoteichoic acid (n=24), linked, unsubstituted + 24 UDP-N-acetyl-alpha-D-glucosamine(2-) ⇌ 24 H+ + Myristoyllipoteichoic acid (n=24), linked, N-acetyl-D-glucosamine + 24 UDP  (cytosol)
   Genes: EAEROS_RS18605

24. palmitoyl-lipoteichoic acid synthesis (n=24), linked, N-acetylglucosamine substituted, EC 2.7.8.-
   Palmitoyllipoteichoic acid (n=24), linked, unsubstituted + 24 UDP-N-acetyl-alpha-D-glucosamine(2-) ⇌ 24 H+ + Palmitoyllipoteichoic acid (n=24), linked, N-acetyl-D-glucosamine + 24 UDP  (cytosol)
   Genes: EAEROS_RS18605

25. stearoyl-lipoteichoic acid synthesis (n=24), linked, N-acetylglucosamine substituted, EC 2.7.8.-
   Stearoyllipoteichoic acid (n=24), linked, unsubstituted + 24 UDP-N-acetyl-alpha-D-glucosamine(2-) ⇌ 24 H+ + Stearoyllipoteichoic acid (n=24), linked, N-acetyl-D-glucosamine + 24 UDP  (cytosol)
   Genes: EAEROS_RS18605

26. anteisopentadecanoyl-lipoteichoic acid synthesis (n=24), linked, N-acetylglucosamine substituted, EC 2.7.8.-
   Anteisopentadecanoyllipoteichoic acid (n=24), linked, unsubstituted + 24 UDP-N-acetyl-alpha-D-glucosamine(2-) ⇌ Anteisopentadecanoyllipoteichoic acid (n=24), linked, N-acetyl-D-glucosamine + 24 H+ + 24 UDP  (cytosol)
   Genes: EAEROS_RS18605

27. anteisoheptadecanoyl-lipoteichoic acid synthesis (n=24), linked, N-acetylglucosamine substituted, EC 2.7.8.-
   Anteisoheptadecanoyllipoteichoic acid (n=24), linked, unsubstituted + 24 UDP-N-acetyl-alpha-D-glucosamine(2-) ⇌ Anteisoheptadecanoyllipoteichoic acid (n=24), linked, N-acetyl-D-glucosamine + 24 H+ + 24 UDP  (cytosol)
   Genes: EAEROS_RS18605

28. isotetradecanoyl-lipoteichoic acid synthesis (n=24), linked, N-acetylglucosamine substituted, EC 2.7.8.-
   Isotetradecanoyllipoteichoic acid (n=24), linked, unsubstituted + 24 UDP-N-acetyl-alpha-D-glucosamine(2-) ⇌ 24 H+ + Isotetradecanoyllipoteichoic acid (n=24), linked, N-acetyl-D-glucosamine + 24 UDP  (cytosol)
   Genes: EAEROS_RS18605

29. isopentadecanoyl-lipoteichoic acid synthesis (n=24), linked, N-acetylglucosamine substituted, EC 2.7.8.-
   Isopentadecanoyllipoteichoic acid (n=24), linked, unsubstituted + 24 UDP-N-acetyl-alpha-D-glucosamine(2-) ⇌ 24 H+ + Isopentadecanoyllipoteichoic acid (n=24), linked, N-acetyl-D-glucosamine + 24 UDP  (cytosol)
   Genes: EAEROS_RS18605

30. isohexadecanoyl-lipoteichoic acid synthesis (n=24), linked, N-acetylglucosamine substituted, EC 2.7.8.-
   Isohexadecanoyllipoteichoic acid (n=24), linked, unsubstituted + 24 UDP-N-acetyl-alpha-D-glucosamine(2-) ⇌ 24 H+ + Isohexadecanoyllipoteichoic acid (n=24), linked, N-acetyl-D-glucosamine + 24 UDP  (cytosol)
   Genes: EAEROS_RS18605

31. isoheptadecanoyl-lipoteichoic acid synthesis (n=24), linked, N-acetylglucosamine substituted, EC 2.7.8.-
   Isoheptadecanoyllipoteichoic acid (n=24), linked, unsubstituted + 24 UDP-N-acetyl-alpha-D-glucosamine(2-) ⇌ 24 H+ + Isoheptadecanoyllipoteichoic acid (n=24), linked, N-acetyl-D-glucosamine + 24 UDP  (cytosol)
   Genes: EAEROS_RS18605

32. UDP-N-acetylenolpyruvoylglucosamine reductase, EC 1.1.1.158
   H+ + NADPH + UDP-N-acetyl-3-O-(1-carboxyvinyl)-D-glucosamine → NADP+ + UDP-N-acetylmuramate  (cytosol)
   Genes: WP_032706793.1 or EAEROS_RS18275

33. UDP-N-acetylmuramoyl-L-alanine synthetase, EC 6.3.2.8
   L-alanine + ATP + UDP-N-acetylmuramate → ADP + H+ + phosphate + UDP-N-acetylmuramoyl-L-alanine  (cytosol)
   Genes: EAEROS_RS15145 or (WP_015367614.1 or bioD [WP_015366772.1])

34. UDP-N-acetylmuramoyl-L-alanyl-D-glutamate synthetase, EC 6.3.2.9
   ATP + D-Glutamate + UDP-N-acetylmuramoyl-L-alanine → ADP + H+ + phosphate + UDP-N-acetylmuramoyl-L-alanyl-D-glutamate  (cytosol)
   Genes: EAEROS_RS15160

35. UDP-N-acetylmuramoyl-L-alanyl-D-glutamate:L-lysine ligase
   ATP + L-lysine + UDP-N-acetylmuramoyl-L-alanyl-D-glutamate ⇌ ADP + H+ + phosphate + UDP-N-acetylmuramoyl-L-alanyl-alpha-D-glutamyl-L-lysine  (cytosol)
   Genes: WP_015369775.1 or EAEROS_RS23315

36. UDP-N-acetylmuramoyl-L-alanyl-D-glutamyl-meso-2,6-diaminopimelate synthetase, EC 6.3.2.13
   meso-2,6-Diaminoheptanedioate + ATP + UDP-N-acetylmuramoyl-L-alanyl-D-glutamate → ADP + H+ + phosphate + UDP-N-acetylmuramoyl-L-alanyl-D-gamma-glutamyl-meso-2,6-diaminopimelate  (cytosol)
   Genes: EAEROS_RS15175

37. UDP-N-acetylmuramoyl-L-alanyl-D-glutamyl-meso-2,6-diaminopimeloyl-D-alanyl-D-alanine synthetase, EC 6.3.2.15
   D-Alanyl-D-alanine + ATP + UDP-N-acetylmuramoyl-L-alanyl-D-gamma-glutamyl-meso-2,6-diaminopimelate → ADP + H+ + phosphate + UDP-N-acetylmuramoyl-L-alanyl-D-glutamyl-meso-2,6-diaminopimeloyl-D-alanyl-D-alanine  (cytosol)

38. phospho-N-acetylmuramoyl-pentapeptide-transferase (meso-2,6-diaminopimelate), EC 2.7.8.13
   Undecaprenyl phosphate + UDP-N-acetylmuramoyl-L-alanyl-D-glutamyl-meso-2,6-diaminopimeloyl-D-alanyl-D-alanine → Undecaprenyl-diphospho-N-acetylmuramoyl-L-alanyl-D-glutamyl-meso-2,6-diaminopimeloyl-D-alanyl-D-alanine + UMP  (cytosol)
   Genes: EAEROS_RS15165 or mraY [WP_004204335.1]

39. UDP-N-acetylglucosamine-N-acetylmuramyl-(pentapeptide)pyrophosphoryl-undecaprenol N-acetylglucosamine transferase, EC 2.4.1.227
   UDP-N-acetyl-alpha-D-glucosamine(2-) + Undecaprenyl-diphospho-N-acetylmuramoyl-L-alanyl-D-glutamyl-meso-2,6-diaminopimeloyl-D-alanyl-D-alanine → H+ + Undecaprenyl-diphospho-N-acetylmuramoyl-(N-acetylglucosamine)-L-ala-D-glu-meso-2,6-diaminopimeloyl-D-ala-D-ala + UDP  (cytosol)
   Genes: EAEROS_RS15150 or murG [WP_015368246.1]

40. glutamine synthetase (uaagmda), EC 6.3.1.2
   ATP + Ammonium + Undecaprenyl-diphospho-N-acetylmuramoyl-(N-acetylglucosamine)-L-ala-D-glu-meso-2,6-diaminopimeloyl-D-ala-D-ala → ADP + H+ + phosphate + Undecaprenyl-diphospho-N-acetylmuramoyl-(N-acetylglucosamine)-L-alanyl-D-glutaminyl-meso-2,6-diaminopimeloyl-D-alanyl-D-alanine  (cytosol)
   Genes: EAEROS_RS19070

41. Peptidoglycan subunit synthesis
   Peptidoglycan polymer (n-1 subunits) + H+ + Undecaprenyl-diphospho-N-acetylmuramoyl-(N-acetylglucosamine)-L-ala-D-glu-meso-2,6-diaminopimeloyl-D-ala-D-ala → Peptidoglycan polymer (n subunits) + CO2 + Undecaprenyl diphosphate  (cytosol)
   Genes: EAEROS_RS14875 or EAEROS_RS21145 or WP_015368189.1

42. undecaprenyl-diphosphatase, EC 3.6.1.27
   H2O + Undecaprenyl diphosphate → H+ + phosphate + Undecaprenyl phosphate  (cytosol)
   Genes: WP_015369634.1 or I6L72_RS18400 [WP_015370092.1] or WP_015367545.1 or EAEROS_RS22615

43. UDP-N-acetylglucosamine:undecaprenylphosphate N-acetylglucosamine -1-phosphate transferase, EC 2.7.8.33
   UDP-N-acetyl-alpha-D-glucosamine(2-) + Undecaprenyl phosphate → UMP + Undecaprenyl diphospho N-acetyl-glucosamine  (cytosol)
   Genes: EAEROS_RS18605

44. phospho-N-acetylmuramoyl-pentapeptide-transferase (gamma-glutamate), EC 2.7.8.13
   UDP-N-acetylmuramoyl-L-alanyl-gamma-D-glutamyl-L-lysyl-D-alanyl-D-alanine + Undecaprenyl phosphate → Undecaprenyl-diphospho-N-acetylmuramoyl-L-alanyl-gamma-D-glutamyl-L-lysyl-D-alanyl-D-alanine + UMP  (cytosol)
   Genes: mraY [WP_004204335.1] or EAEROS_RS15165

45. UDP-N-acetylglucosamine-N-acetylmuramyl-(pentapeptide)pyrophosphoryl-undecaprenol N-acetylglucosamine transferase, EC 2.4.1.227
   Undecaprenyl-diphospho-N-acetylmuramoyl-L-alanyl-gamma-D-glutamyl-L-lysyl-D-alanyl-D-alanine + UDP-N-acetyl-alpha-D-glucosamine(2-) → H+ + Undecaprenyl-diphospho-N-acetylmuramoyl-(N-acetylglucosamine)-L-alanyl-gamma-D-glutamyl-L-lysyl-D-alanyl-D-alanine + UDP  (cytosol)
   Genes: murG [WP_015368246.1] or EAEROS_RS15150

46. glutamine synthetase (uaaGgla), EC 6.3.1.2
   ATP + Ammonium + Undecaprenyl-diphospho-N-acetylmuramoyl-(N-acetylglucosamine)-L-alanyl-gamma-D-glutamyl-L-lysyl-D-alanyl-D-alanine → ADP + H+ + phosphate + Undecaprenyl-diphospho-N-acetylmuramoyl-(N-acetylglucosamine)-L-alanyl-D-isoglutaminyl-L-lysyl-D-alanyl-D-alanine  (cytosol)
   Genes: EAEROS_RS19070

47. Undecaprenyl diphosphate synthase, EC 2.5.1.31
   Farnesyl diphosphate + 8 Isopentenyl diphosphate → 8 Diphosphate + Undecaprenyl diphosphate  (cytosol)
   Genes: EAEROS_RS14755

48. URFGTT, EC 2.1.1.-
   2-Octaprenyl-6-methoxy-1,4-benzoquinone + S-Adenosyl-L-methionine → 2-Octaprenyl-3-methyl-6-methoxy-1,4-benzoquinone + S-Adenosyl-L-homocysteine + H+  (cytosol)
   Genes: 935296.3.3682_13.peg

Subsystem: Cell wall biosynthesis